Pentose phosphate pathway in Homo sapiens
Subsystem of blankName (saracardoso/Metabolic_Models), a genome-scale metabolic model of Homo sapiens. It holds 29 reactions and 29 genes.

- ribose-5-phosphate ⇌ ribulose-5-phosphate in the endoplasmic reticulum. MAR04351 (EC 5.3.1.6), encoded by RPIA. PMID 14690456, 14988808, 15234337, 2843500.
- ribose-1-phosphate ⇌ ribose-5-phosphate in the cytosol. MAR04354 (EC 5.4.2.2, 5.4.2.7), encoded by PGM1 or PGM2. PMID 14953458, 3023765, 5769188, 8050998.
- ATP + ribose-5-phosphate → AMP + H+ + PRPP in the cytosol. MAR04052 (EC 2.7.6.1), encoded by PRPS2 or PRPS1 or PRPS1L1. PMID 11101685, 7572345. Closed in the default model.
- ADP + H+ + ribose-5-phosphate ⇌ ATP + ribose in the cytosol. MAR04350 (EC 2.7.1.15), encoded by BABAM2 or RBKS. PMID 13295274, 17618002.
- H+ + NADH + ribose ⇌ NAD+ + ribitol in the cytosol. MAR04841 (EC 1.2.1.5), encoded by ALDH3B1 or ALDH3A1 or ALDH3B2 or ALDH1A3. PMID 15234337.
- ribose-5-phosphate ⇌ ribulose-5-phosphate in the cytosol. MAR04352 (EC 5.3.1.6), encoded by RPIA. PMID 14690456, 14988808, 15234337, 2843500.
- 2 ribulose-5-phosphate ⇌ 2 D-xylulose-5-phosphate in the cytosol. Ribulose 5-Phosphate 3-Epimerase (EC 5.1.3.1), encoded by RPE. PMID 4382012, 13575411.
- D-xylulose-5-phosphate + erythrose-4-phosphate ⇌ fructose-6-phosphate + GAP in the cytosol. MAR04404 (EC 2.2.1.1), encoded by TKTL1 or TKTL2 or TKT. PMID 234468, 2495942, 2843500, 3089282, 5141430, 7115375, 7154948, 9924800.
- GAP + sedoheptulose-7-phosphate ⇌ erythrose-4-phosphate + fructose-6-phosphate in the cytosol. MAR04565 (EC 2.2.1.2), encoded by TALDO1. PMID 8549825.
- 2-deoxy-D-ribose-5-phosphate ⇌ acetaldehyde + GAP in the cytosol. MAR04398 (EC 4.1.2.4), encoded by DERA. PMID 4989681, 9226884.
- D-xylulose-5-phosphate + ribose-5-phosphate ⇌ GAP + sedoheptulose-7-phosphate in the cytosol. MAR04501 (EC 2.2.1.1), encoded by TKTL1 or TKTL2 or TKT. PMID 13385248, 2495942.
- D-xylulose-5-phosphate → ribulose-5-phosphate in the cytosol. MAR04477 (EC 5.1.3.1), encoded by RPE or RPEL1. PMID 15234337, 234468, 2843500. Closed in the default model.
- ADP + H+ + sedoheptulose-1,7-bisphosphate → ATP + sedoheptulose-7-phosphate in the cytosol. MAR04567 (EC 2.7.1.11), encoded by PFKP or PFKL or PFKM. PMID 4084320, 4272358. Closed in the default model.
- H+ + sedoheptulose-1,7-bisphosphate + UDP → sedoheptulose-7-phosphate + UTP in the cytosol. MAR04568 (EC 2.7.1.11), encoded by PFKP or PFKL or PFKM. PMID 11945275. Closed in the default model.
- 2-deoxy-D-ribose-1-phosphate ⇌ 2-deoxy-D-ribose-5-phosphate in the cytosol. MAR04710 (EC 5.4.2.7), encoded by PGM2 or ST20. PMID 3023765.
- ATP + deoxyribose → 2-deoxy-D-ribose-5-phosphate + ADP + H+ in the cytosol. MAR08074 (EC 2.7.1.15), encoded by BABAM2 or RBKS. Closed in the default model.
- NAD+ + D-Arabitol ⇌ H+ + L-xylulose + NADH in the cytosol. L-Arabinitol 4-Dehydrogenase (EC 3.1.1.4), no gene assigned. PMID 16435225.
- H2O + Glycyl-Phenylalanine → glycine + phenylalanine in the cytosol. Hydrolysis of Glycylphenylalanine, no gene assigned. Closed in the default model.
- glucose-6-phosphate + NADP+ → glucono-1,5-lactone-6-phosphate + H+ + NADPH in the endoplasmic reticulum. MAR04304 (EC 1.1.1.49), encoded by G6PD. PMID 15774558, 16756494, 2753047, 4169027.
- glucono-1,5-lactone-6-phosphate + H2O → 6-phospho-D-gluconate + H+ in the endoplasmic reticulum. MAR04623 (EC 3.1.1.31), encoded by H6PD or PGLS. PMID 3858849, 3932573, 6852020, 971315.
- 6-phospho-D-gluconate + NADP+ → CO2 + NADPH + ribulose-5-phosphate in the endoplasmic reticulum. MAR04473 (EC 1.1.1.44), encoded by PGD. PMID 12398160, 1504088, 15558954, 16756494, 2753047, 3943305, 6212636, 7194116, 7225115, 7623792. Closed in the default model.
- glucono-1,5-lactone-6-phosphate + H+ + NADH ⇌ glucose-6-phosphate + NAD+ in the endoplasmic reticulum. MAR08653 (EC 3.1.1.31), encoded by H6PD or PGLS.
- glucono-1,5-lactone-6-phosphate + H+ + NADPH ⇌ glucose-6-phosphate + NADP+ in the cytosol. MAR04306 (EC 1.1.1.49), encoded by G6PD. PMID 15774558, 16756494, 2753047, 4169027.
- 3 glucose-6-phosphate + 3 NADP+ → 3 glucono-1,5-lactone-6-phosphate + 3 H+ + 3 NADPH in the cytosol. Glucose 6-Phosphate Dehydrogenase, encoded by G6PD. PMID 4382012, 13575411.
- glucono-1,5-lactone-6-phosphate + H2O → 6-phospho-D-gluconate + H+ in the cytosol. MAR04625 (EC 3.1.1.31), encoded by H6PD or PGLS. PMID 3858849, 3932573, 6852020, 971315.
- 6-phospho-D-gluconate + NADP+ → CO2 + NADPH + ribulose-5-phosphate in the cytosol. MAR04474 (EC 1.1.1.44), encoded by PGD. PMID 12398160, 1504088, 15558954, 16756494, 2753047, 3943305, 6212636, 7194116, 7225115, 7623792. Closed in the default model.
- 6-phospho-D-gluconate + ADP + H+ ⇌ ATP + D-gluconic acid in the cytosol. MAR04476 (EC 2.3.1.57), encoded by SAT1 or SAT2. PMID 10978316.
- 3 6-phospho-D-gluconate + 3 NADP+ → 3 CO2 + 3 NADPH + 3 ribulose-5-phosphate in the cytosol. Phosphogluconate Dehydrogenase (EC 1.1.1.44), encoded by PGD. PMID 4382012, 13575411. Closed in the default model.
- 3 glucono-1,5-lactone-6-phosphate + 3 H2O → 3 6-phospho-D-gluconate + 3 H+ in the cytosol. 6-Phosphogluconolactonase (EC 3.1.1.31), encoded by PGLS. PMID 4382012, 13575411.